A KEGG organism pathway
Organism: Chlamydia abortus AB7 (Prokaryotes > Bacteria > Chlamydiota > Chlamydia)
Genes are placed on KEGG's reference pathway by orthology. The organism may not use every step.

Reaction sequence 1:
Step 1: beta-D-Glucose 6-phosphate <=> D-Glucono-1,5-lactone 6-phosphate. beta-D-Glucose 6-phosphate + NADP+ <=> D-Glucono-1,5-lactone 6-phosphate + NADPH + H+ (R02736, EC 1.1.1.363, 1.1.1.49). Catalysed by glucose-6-phosphate 1-dehydrogenase: zwf (AB7_5871). Alternatively: beta-D-Glucose 6-phosphate + NAD+ <=> D-Glucono-1,5-lactone 6-phosphate + NADH + H+ (R10907, EC 1.1.1.363). Catalysed by glucose-6-phosphate 1-dehydrogenase: zwf.
Step 2: D-Glucono-1,5-lactone 6-phosphate <=> 6-Phospho-D-gluconate. D-Glucono-1,5-lactone 6-phosphate + H2O <=> 6-Phospho-D-gluconate (R02035, EC 3.1.1.31). Catalysed by 6-phosphogluconolactonase: pgl (AB7_5861).
Step 3: 6-Phospho-D-gluconate <=> D-Ribulose 5-phosphate. 6-Phospho-D-gluconate + NADP+ <=> D-Ribulose 5-phosphate + CO2 + NADPH + H+ (R01528, EC 1.1.1.44). Catalysed by 6-phosphogluconate dehydrogenase: gnd (AB7_4691). Alternatively: 6-Phospho-D-gluconate + NAD+ <=> D-Ribulose 5-phosphate + CO2 + NADH + H+ (R10221, EC 1.1.1.343). Catalysed by 6-phosphogluconate dehydrogenase: gnd.
Step 4: D-Ribulose 5-phosphate <=> D-Xylulose 5-phosphate (R01529, EC 5.1.3.1). Catalysed by ribulose-phosphate 3-epimerase: AB7_6001.
Step 5: From the product of step 3: D-Ribulose 5-phosphate <=> D-Ribose 5-phosphate. D-Ribose 5-phosphate <=> D-Ribulose 5-phosphate (R01056, EC 5.3.1.6). Catalysed by ribose 5-phosphate isomerase A: AB7_6751.
Step 6: D-Ribose 5-phosphate + D-Xylulose 5-phosphate <=> Sedoheptulose 7-phosphate + D-Glyceraldehyde 3-phosphate. Sedoheptulose 7-phosphate + D-Glyceraldehyde 3-phosphate <=> D-Ribose 5-phosphate + D-Xylulose 5-phosphate (R01641, EC 2.2.1.1). Catalysed by transketolase: AB7_9281.
Step 7: Sedoheptulose 7-phosphate + D-Glyceraldehyde 3-phosphate <=> D-Erythrose 4-phosphate + D-Fructose 6-phosphate (R08575, EC 2.2.1.2). Catalysed by transaldolase: talA (AB7_7331).
Step 8: D-Erythrose 4-phosphate + D-Xylulose 5-phosphate <=> D-Fructose 6-phosphate + D-Glyceraldehyde 3-phosphate. D-Fructose 6-phosphate + D-Glyceraldehyde 3-phosphate <=> D-Erythrose 4-phosphate + D-Xylulose 5-phosphate (R01067, EC 2.2.1.1). Catalysed by transketolase: AB7_9281.
Step 9: D-Fructose 6-phosphate <=> alpha-D-Glucose 6-phosphate. alpha-D-Glucose 6-phosphate <=> D-Fructose 6-phosphate (R13199, EC 5.3.1.9). Catalysed by glucose-6-phosphate isomerase: pgi (AB7_7811).
Step 10: alpha-D-Glucose 6-phosphate <=> beta-D-Glucose 6-phosphate (R02739, EC 5.3.1.9). Catalysed by glucose-6-phosphate isomerase: pgi.

Reaction sequence 2 (genes listed for only part of it):
Step 1: CO2 + D-Ribulose 1,5-bisphosphate <=> 3-Phospho-D-glycerate. Reaction R00024. No gene is listed for this step.
Step 2: 3-Phospho-D-glycerate <=> 3-Phospho-D-glyceroyl phosphate. ATP + 3-Phospho-D-glycerate <=> ADP + 3-Phospho-D-glyceroyl phosphate (R01512, EC 2.7.2.3). Catalysed by phosphoglycerate kinase: pgk (AB7_0691).
Step 3: 3-Phospho-D-glyceroyl phosphate <=> D-Glyceraldehyde 3-phosphate. D-Glyceraldehyde 3-phosphate + Orthophosphate + NAD+ <=> 3-Phospho-D-glyceroyl phosphate + NADH + H+ (R01061, EC 1.2.1.12). Catalysed by glyceraldehyde 3-phosphate dehydrogenase (phosphorylating): gapA (AB7_1271).
Step 4: D-Glyceraldehyde 3-phosphate <=> Glycerone phosphate (R01015, EC 5.3.1.1). Catalysed by triosephosphate isomerase (TIM): tpiA (AB7_3411).
Step 5: D-Glyceraldehyde 3-phosphate + Glycerone phosphate <=> D-Fructose 1,6-bisphosphate. D-Fructose 1,6-bisphosphate <=> Glycerone phosphate + D-Glyceraldehyde 3-phosphate (R01068, EC 4.1.2.13). Catalysed by fructose-bisphosphate aldolase, class I: fbaB (AB7_5431).
Step 6: D-Fructose 1,6-bisphosphate <=> D-Fructose 6-phosphate. Reaction R00762. No gene is listed for this step.
Step 7: D-Fructose 6-phosphate + D-Glyceraldehyde 3-phosphate <=> D-Erythrose 4-phosphate + D-Xylulose 5-phosphate. Reaction R01067 (AB7_9281), as in step 8 of reaction sequence 1.
Step 8: D-Erythrose 4-phosphate + Glycerone phosphate <=> Sedoheptulose 1,7-bisphosphate. Sedoheptulose 1,7-bisphosphate <=> Glycerone phosphate + D-Erythrose 4-phosphate (R01829, EC 4.1.2.13). Catalysed by fructose-bisphosphate aldolase, class I: fbaB.
Step 9: From the product of step 7: D-Erythrose 4-phosphate + D-Fructose 6-phosphate <=> Sedoheptulose 7-phosphate + D-Glyceraldehyde 3-phosphate. Reaction R08575 (talA), as in step 7 of reaction sequence 1.
Step 10: From the product of step 8: Sedoheptulose 1,7-bisphosphate <=> Sedoheptulose 7-phosphate. Reaction R01845. No gene is listed for this step.
Step 11: Sedoheptulose 7-phosphate + D-Glyceraldehyde 3-phosphate <=> D-Ribose 5-phosphate + D-Xylulose 5-phosphate. Reaction R01641 (AB7_9281), as in step 6 of reaction sequence 1.
Step 12: D-Ribose 5-phosphate <=> D-Ribulose 5-phosphate. Reaction R01056 (AB7_6751), as in step 5 of reaction sequence 1.
Step 13: From the product of step 11: D-Xylulose 5-phosphate <=> D-Ribulose 5-phosphate. Reaction R01529 (AB7_6001), as in step 4 of reaction sequence 1.
Step 14: D-Ribulose 5-phosphate <=> D-Ribulose 1,5-bisphosphate. Reaction R01523. No gene is listed for this step.

Further reactions:
- Acetyl-CoA <=> Malonyl-CoA. ATP + Acetyl-CoA + HCO3- <=> ADP + Orthophosphate + Malonyl-CoA (R00742, EC 6.4.1.2). Catalysed by acetyl-CoA carboxylase, biotin carboxylase subunit: accC (AB7_6031); acetyl-CoA carboxylase carboxyl transferase subunit alpha: accA (AB7_4121); acetyl-CoA carboxylase carboxyl transferase subunit beta: AB7_3761; acetyl-CoA carboxylase biotin carboxyl carrier protein: AB7_6021.
- Succinate <=> Fumarate. Quinone + Succinate <=> Hydroquinone + Fumarate (R02164, EC 1.3.5.1). Catalysed by succinate dehydrogenase flavoprotein subunit: sdhA (AB7_10321); succinate dehydrogenase iron-sulfur subunit: sdhB (AB7_10311); succinate dehydrogenase cytochrome b subunit: sdhC (AB7_10331).
- Fumarate <=> (S)-Malate. (S)-Malate <=> Fumarate + H2O (R01082, EC 4.2.1.2). Catalysed by fumarate hydratase, class II: fumR (AB7_7961).
- Oxaloacetate <=> (S)-Malate. (S)-Malate + NAD+ <=> Oxaloacetate + NADH + H+ (R00342, EC 1.1.1.37). Catalysed by malate dehydrogenase: AB7_7781.
- Succinate <=> Succinyl-CoA. ATP + Succinate + CoA <=> ADP + Orthophosphate + Succinyl-CoA (R00405, EC 6.2.1.5). Catalysed by succinyl-CoA synthetase alpha subunit: sucD (AB7_8361); succinyl-CoA synthetase beta subunit: sucC (AB7_8371).
- Glycine <=> L-Serine. 5,10-Methylenetetrahydrofolate + Glycine + H2O <=> Tetrahydrofolate + L-Serine (R00945, EC 2.1.2.1). Catalysed by glycine hydroxymethyltransferase: glyA (AB7_2471).
- 2-Phospho-D-glycerate <=> Phosphoenolpyruvate. 2-Phospho-D-glycerate <=> Phosphoenolpyruvate + H2O (R00658, EC 4.2.1.11). Catalysed by enolase 1/2/3: eno (AB7_10271).
- 10-Formyltetrahydrofolate <=> 5,10-Methenyltetrahydrofolate. 5,10-Methenyltetrahydrofolate + H2O <=> 10-Formyltetrahydrofolate + H+ (R01655, EC 3.5.4.9). Catalysed by methylenetetrahydrofolate dehydrogenase (NADP+) / methenyltetrahydrofolate cyclohydrolase: AB7_4871.
- 5,10-Methenyltetrahydrofolate <=> 5,10-Methylenetetrahydrofolate. 5,10-Methylenetetrahydrofolate + NADP+ <=> 5,10-Methenyltetrahydrofolate + NADPH (R01220, EC 1.5.1.5). Catalysed by methylenetetrahydrofolate dehydrogenase (NADP+) / methenyltetrahydrofolate cyclohydrolase: AB7_4871.
- (2R)-3-Sulfolactate <=> 3-Sulfopyruvate. (2R)-3-Sulfolactate + NAD+ <=> 3-Sulfopyruvate + NADH + H+ (R07136, EC 1.1.1.37). Catalysed by malate dehydrogenase: AB7_7781.
- L-Aspartate <=> 4-Phospho-L-aspartate. ATP + L-Aspartate <=> ADP + 4-Phospho-L-aspartate (R00480, EC 2.7.2.4). Catalysed by aspartate kinase: lysC (AB7_7551).
- 4-Phospho-L-aspartate <=> L-Aspartate 4-semialdehyde. L-Aspartate 4-semialdehyde + Orthophosphate + NADP+ <=> 4-Phospho-L-aspartate + NADPH + H+ (R02291, EC 1.2.1.11). Catalysed by aspartate-semialdehyde dehydrogenase: asd (AB7_7561).
- D-Fructose 6-phosphate <=> D-Fructose 1,6-bisphosphate. ATP + D-Fructose 6-phosphate <=> ADP + D-Fructose 1,6-bisphosphate (R00756, EC 2.7.1.11). Catalysed by 6-phosphofructokinase 1: AB7_6471.
- Sulfite <=> Hydrogen sulfide. Hydrogen sulfide + 3 NADP+ + 3 H2O <=> Sulfite + 3 NADPH + 3 H+ (R00858, EC 1.8.1.2). Catalysed by sulfite reductase (NADPH) flavoprotein alpha-component: AB7_2111.
- Pyruvate <=> Phosphoenolpyruvate. ATP + Pyruvate <=> ADP + Phosphoenolpyruvate (R00200, EC 2.7.1.40). Catalysed by pyruvate kinase: pyk (AB7_7171).
- Pyruvate <=> Acetyl-CoA. Pyruvate + CoA + NAD+ <=> Acetyl-CoA + CO2 + NADH + H+ (R00209, EC 1.2.1.104). Catalysed by pyruvate dehydrogenase E1 component subunit alpha: pdhA (AB7_5181); pyruvate dehydrogenase E1 component subunit beta: pdhB (AB7_5171); dihydrolipoyl dehydrogenase: pdhD (AB7_9931); pyruvate dehydrogenase E2 component (dihydrolipoyllysine-residue acetyltransferase): pdhC (AB7_5161).
- Oxaloacetate <=> Phosphoenolpyruvate. GTP + Oxaloacetate <=> GDP + Phosphoenolpyruvate + CO2 (R00431, EC 4.1.1.32). Catalysed by phosphoenolpyruvate carboxykinase (GTP): AB7_9751.
- Oxaloacetate <=> Phosphoenolpyruvate. ITP + Oxaloacetate <=> IDP + Phosphoenolpyruvate + CO2 (R00726, EC 4.1.1.32). Catalysed by phosphoenolpyruvate carboxykinase (GTP): AB7_9751.
- 2-Oxoglutarate <=> Succinyl-CoA. 2-Oxoglutarate + CoA + NAD+ <=> Succinyl-CoA + CO2 + NADH + H+ (R08549, EC 1.2.1.105). Catalysed by 2-oxoglutarate dehydrogenase E1 component: sucA (AB7_4551); dihydrolipoyl dehydrogenase: pdhD; 2-oxoglutarate dehydrogenase E2 component (dihydrolipoamide succinyltransferase): AB7_2411, sucB (AB7_4561).
- L-Glutamate <=> L-Glutamyl-tRNA(Glu). tRNA(Glu) + L-Glutamate + ATP <=> L-Glutamyl-tRNA(Glu) + Diphosphate + AMP (R05578, EC 6.1.1.17). Catalysed by glutamyl-tRNA synthetase: gltX (AB7_1991).
- L-Glutamyl-tRNA(Glu) <=> (S)-4-Amino-5-oxopentanoate. L-Glutamyl-tRNA(Glu) + NADPH + H+ <=> (S)-4-Amino-5-oxopentanoate + tRNA(Glu) + NADP+ (R04109, EC 1.2.1.70). Catalysed by glutamyl-tRNA reductase: AB7_0301.
- (S)-4-Amino-5-oxopentanoate <=> 5-Aminolevulinate. 5-Aminolevulinate <=> (S)-4-Amino-5-oxopentanoate (R02272, EC 5.4.3.8). Catalysed by glutamate-1-semialdehyde 2,1-aminomutase: hemL (AB7_6721).
- 5-Aminolevulinate <=> Porphobilinogen. 2 5-Aminolevulinate <=> Porphobilinogen + 2 H2O (R00036, EC 4.2.1.24). Catalysed by porphobilinogen synthase: hemB (AB7_0001).
- Porphobilinogen <=> Hydroxymethylbilane. 4 Porphobilinogen + H2O <=> Hydroxymethylbilane + 4 Ammonia (R00084, EC 2.5.1.61). Catalysed by hydroxymethylbilane synthase: AB7_3701.
- Hydroxymethylbilane <=> Uroporphyrinogen III. Hydroxymethylbilane <=> Uroporphyrinogen III + H2O (R03165, EC 4.2.1.75). Catalysed by uroporphyrinogen-III synthase: AB7_2461.
- D-Fructose 6-phosphate <=> D-Fructose 1,6-bisphosphate. Diphosphate + D-Fructose 6-phosphate <=> Orthophosphate + D-Fructose 1,6-bisphosphate (R00764, EC 2.7.1.90). Catalysed by diphosphate-dependent phosphofructokinase: AB7_6491.
- L-Serine <=> 5,10-Methylenetetrahydromethanopterin. L-Serine + 5,6,7,8-Tetrahydromethanopterin <=> 5,10-Methylenetetrahydromethanopterin + Glycine + H2O (R09099, EC 2.1.2.1). Catalysed by glycine hydroxymethyltransferase: glyA.
- 2-Phospho-D-glycerate <=> 3-Phospho-D-glycerate (R01518, EC 5.4.2.11). Catalysed by 2,3-bisphosphoglycerate-dependent phosphoglycerate mutase: AB7_9631.
- alpha-D-Glucose 6-phosphate <=> beta-D-Fructose 6-phosphate (R02740, EC 5.3.1.9). Catalysed by glucose-6-phosphate isomerase: pgi.
- 4-Hydroxybenzoate <=> Phenol. 4-Hydroxybenzoate <=> Phenol + CO2 (R01238, EC 4.1.1.61). Catalysed by flavin prenyltransferase: AB7_5621; 4-hydroxybenzoate decarboxylase subunit C: AB7_4941.
- L-Aspartate 4-semialdehyde <=> (2S,4S)-4-Hydroxy-2,3,4,5-tetrahydrodipicolinate. L-Aspartate 4-semialdehyde + Pyruvate <=> (2S,4S)-4-Hydroxy-2,3,4,5-tetrahydrodipicolinate + H2O (R10147, EC 4.3.3.7). Catalysed by 4-hydroxy-tetrahydrodipicolinate synthase: dapA (AB7_7541).
- 3'-Phosphoadenylyl sulfate <=> Adenylyl sulfate. 3'-Phosphoadenylyl sulfate + H2O <=> Adenylyl sulfate + Orthophosphate (R00508, EC 3.1.3.7). Catalysed by 3'(2'), 5'-bisphosphate nucleotidase: AB7_8991.
- D-Fructose 1-phosphate <=> Glycerone phosphate. D-Fructose 1-phosphate <=> Glycerone phosphate + D-Glyceraldehyde (R02568, EC 4.1.2.13). Catalysed by fructose-bisphosphate aldolase, class I: fbaB.
- LL-2,6-Diaminoheptanedioate <=> meso-2,6-Diaminoheptanedioate (R02735, EC 5.1.1.7). Catalysed by diaminopimelate epimerase: AB7_2491.
- 2,3,4,5-Tetrahydrodipicolinate <=> (2S,4S)-4-Hydroxy-2,3,4,5-tetrahydrodipicolinate. 2,3,4,5-Tetrahydrodipicolinate + NAD+ + H2O <=> (2S,4S)-4-Hydroxy-2,3,4,5-tetrahydrodipicolinate + NADH + H+ (R04198, EC 1.17.1.8). Catalysed by 4-hydroxy-tetrahydrodipicolinate reductase: dapB (AB7_7571).
- 2,3,4,5-Tetrahydrodipicolinate <=> (2S,4S)-4-Hydroxy-2,3,4,5-tetrahydrodipicolinate. 2,3,4,5-Tetrahydrodipicolinate + NADP+ + H2O <=> (2S,4S)-4-Hydroxy-2,3,4,5-tetrahydrodipicolinate + NADPH + H+ (R04199, EC 1.17.1.8). Catalysed by 4-hydroxy-tetrahydrodipicolinate reductase: dapB.

The pathway described above: Microbial metabolism in diverse environments - Chlamydia abortus AB7
KEGG pathway cabo01120
Class: Pathway map

Modules complete in this genome:
- Pentose phosphate pathway (Pentose phosphate cycle) (M00004)
- Pentose phosphate pathway, oxidative phase, glucose-6P => ribulose-5P (M00006)
- Pentose phosphate pathway, non-oxidative phase, fructose-6P => ribose-5P (M00007)
